A KEGG organism pathway
Organism: Serratia sp. HRI (Prokaryotes > Bacteria > Enterobacteria > Serratia)
Genes are placed on KEGG's reference pathway by orthology. The organism may not use every step.
Only part of this genome's gene assignments is listed here.

Reaction sequence 1:
1) alpha-D-Glucose => alpha-D-Glucose 6-phosphate. ATP + alpha-D-Glucose <=> ADP + alpha-D-Glucose 6-phosphate (R01786, EC 2.7.1.2). Catalysed by glucokinase: glk (GF111_20030).
2) alpha-D-Glucose 6-phosphate <=> D-Fructose 6-phosphate (R13199, EC 5.3.1.9). Catalysed by glucose-6-phosphate isomerase: pgi (GF111_15105).
3) D-Fructose 6-phosphate => D-Fructose 1,6-bisphosphate. ATP + D-Fructose 6-phosphate <=> ADP + D-Fructose 1,6-bisphosphate (R00756, EC 2.7.1.11). Catalysed by 6-phosphofructokinase 1: pfkA (GF111_13470).
4) D-Fructose 1,6-bisphosphate <=> Glycerone phosphate + D-Glyceraldehyde 3-phosphate (R01068, EC 4.1.2.13). Catalysed by fructose-bisphosphate aldolase, class II: fbaA (GF111_17150); fructose-bisphosphate aldolase, class I: fbaB (GF111_19265).
5) Glycerone phosphate <=> D-Glyceraldehyde 3-phosphate. D-Glyceraldehyde 3-phosphate <=> Glycerone phosphate (R01015, EC 5.3.1.1). Catalysed by triosephosphate isomerase (TIM): tpiA (GF111_13480).
6) D-Glyceraldehyde 3-phosphate <=> 3-Phospho-D-glyceroyl phosphate. D-Glyceraldehyde 3-phosphate + Orthophosphate + NAD+ <=> 3-Phospho-D-glyceroyl phosphate + NADH + H+ (R01061, EC 1.2.1.12). Catalysed by glyceraldehyde 3-phosphate dehydrogenase (phosphorylating): gap (GF111_21985), gapA (GF111_24565).
7) 3-Phospho-D-glyceroyl phosphate <=> 3-Phospho-D-glycerate. ATP + 3-Phospho-D-glycerate <=> ADP + 3-Phospho-D-glyceroyl phosphate (R01512, EC 2.7.2.3). Catalysed by phosphoglycerate kinase: pgk (GF111_17145).
8) 3-Phospho-D-glycerate <=> 2-Phospho-D-glycerate. 2-Phospho-D-glycerate <=> 3-Phospho-D-glycerate (R01518, EC 5.4.2.11, 5.4.2.12). Catalysed by 2,3-bisphosphoglycerate-dependent phosphoglycerate mutase: gpmA (GF111_06195); 2,3-bisphosphoglycerate-independent phosphoglycerate mutase: gpmM (GF111_13405); 2,3-bisphosphoglycerate-dependent phosphoglycerate mutase: gpmB (GF111_09670).
9) 2-Phospho-D-glycerate <=> Phosphoenolpyruvate. 2-Phospho-D-glycerate <=> Phosphoenolpyruvate + H2O (R00658, EC 4.2.1.11). Catalysed by enolase 1/2/3: eno (GF111_00260), eno (GF111_09060).
10) Phosphoenolpyruvate => Pyruvate. ATP + Pyruvate <=> ADP + Phosphoenolpyruvate (R00200, EC 2.7.1.40). Catalysed by pyruvate kinase: pykF (GF111_01335), pyk (GF111_24350).

Reaction sequence 2:
1) Oxaloacetate => Phosphoenolpyruvate. ATP + Oxaloacetate <=> ADP + Phosphoenolpyruvate + CO2 (R00341, EC 4.1.1.49). Catalysed by phosphoenolpyruvate carboxykinase (ATP): pckA (GF111_01890), pckA (GF111_14405).
2) Phosphoenolpyruvate <=> 2-Phospho-D-glycerate. Reaction R00658 (eno), as in step 9 of reaction sequence 1.
3) 2-Phospho-D-glycerate <=> 3-Phospho-D-glycerate. Reaction R01518 (gpmA, gpmM, gpmB), as in step 8 of reaction sequence 1.
4) 3-Phospho-D-glycerate <=> 3-Phospho-D-glyceroyl phosphate. Reaction R01512 (pgk), as in step 7 of reaction sequence 1.
5) 3-Phospho-D-glyceroyl phosphate <=> D-Glyceraldehyde 3-phosphate. Reaction R01061 (gap, gapA), as in step 6 of reaction sequence 1.
6) D-Glyceraldehyde 3-phosphate <=> Glycerone phosphate. Reaction R01015 (tpiA), as in step 5 of reaction sequence 1.
7) Glycerone phosphate + D-Glyceraldehyde 3-phosphate <=> D-Fructose 1,6-bisphosphate. Reaction R01068 (fbaA, fbaB), as in step 4 of reaction sequence 1.
8) D-Fructose 1,6-bisphosphate => D-Fructose 6-phosphate. D-Fructose 1,6-bisphosphate + H2O <=> D-Fructose 6-phosphate + Orthophosphate (R00762, EC 3.1.3.11). Catalysed by fructose-1,6-bisphosphatase II: glpX (GF111_13515); fructose-1,6-bisphosphatase I: fbp (GF111_10955).

Reaction sequence 3:
1) Pyruvate + Thiamin diphosphate => 2-(alpha-Hydroxyethyl)thiamine diphosphate. Pyruvate + Thiamin diphosphate <=> 2-(alpha-Hydroxyethyl)thiamine diphosphate + CO2 (R00014, EC 1.2.4.1). Catalysed by pyruvate dehydrogenase E1 component: aceE (GF111_16740), aceE (GF111_22955).
2) 2-(alpha-Hydroxyethyl)thiamine diphosphate + Enzyme N6-(lipoyl)lysine <=> [Dihydrolipoyllysine-residue acetyltransferase] S-acetyldihydrolipoyllysine + Thiamin diphosphate (R03270, EC 1.2.4.1). Catalysed by pyruvate dehydrogenase E1 component: aceE.
3) [Dihydrolipoyllysine-residue acetyltransferase] S-acetyldihydrolipoyllysine <=> Acetyl-CoA + Enzyme N6-(dihydrolipoyl)lysine. Acetyl-CoA + Enzyme N6-(dihydrolipoyl)lysine <=> CoA + [Dihydrolipoyllysine-residue acetyltransferase] S-acetyldihydrolipoyllysine (R02569, EC 2.3.1.12). Catalysed by pyruvate dehydrogenase E2 component (dihydrolipoyllysine-residue acetyltransferase): aceF (GF111_16745).
- Alternative to steps 1-3: Pyruvate => Acetyl-CoA. Pyruvate + CoA + NAD+ <=> Acetyl-CoA + CO2 + NADH + H+ (R00209, EC 1.2.1.104). Catalysed by pyruvate dehydrogenase E1 component: aceE; dihydrolipoyl dehydrogenase: GF111_13630, lpdA (GF111_16750); pyruvate dehydrogenase E2 component (dihydrolipoyllysine-residue acetyltransferase): aceF. Alternatively: 2 Reduced ferredoxin + Acetyl-CoA + CO2 + 2 H+ <=> 2 Oxidized ferredoxin + Pyruvate + CoA (R01196, EC 1.2.7.1). Catalysed by pyruvate-ferredoxin/flavodoxin oxidoreductase: nifJ (GF111_25535). Alternatively: Pyruvate + CoA + Oxidized flavodoxin <=> Acetyl-CoA + CO2 + Reduced flavodoxin (R10866, EC 1.2.8.1). Catalysed by pyruvate-ferredoxin/flavodoxin oxidoreductase: nifJ.
4) Enzyme N6-(dihydrolipoyl)lysine <=> Enzyme N6-(lipoyl)lysine. Enzyme N6-(dihydrolipoyl)lysine + NAD+ <=> Enzyme N6-(lipoyl)lysine + NADH + H+ (R07618, EC 1.8.1.4). Catalysed by dihydrolipoyl dehydrogenase: GF111_13630, lpdA.

Further reactions:
- alpha-D-Glucose <=> beta-D-Glucose (R01602, EC 5.1.3.3). Catalysed by aldose 1-epimerase: galM (GF111_06185).
- beta-D-Glucose => beta-D-Glucose 6-phosphate. ATP + beta-D-Glucose <=> ADP + beta-D-Glucose 6-phosphate (R01600, EC 2.7.1.2). Catalysed by glucokinase: glk.
- alpha-D-Glucose 6-phosphate <=> beta-D-Glucose 6-phosphate (R02739, EC 5.1.3.15, 5.3.1.9). Catalysed by glucose-6-phosphate 1-epimerase: GF111_24560; glucose-6-phosphate isomerase: pgi.
- alpha-D-Glucose 6-phosphate <=> beta-D-Fructose 6-phosphate (R02740, EC 5.3.1.9). Catalysed by glucose-6-phosphate isomerase: pgi.
- Pyruvate <=> Phosphoenolpyruvate. ATP + Pyruvate + H2O <=> AMP + Phosphoenolpyruvate + Orthophosphate (R00199, EC 2.7.9.2). Catalysed by pyruvate, water dikinase: ppsA (GF111_01405).
- Acetate => Acetyl-CoA. ATP + Acetate + CoA <=> AMP + Diphosphate + Acetyl-CoA (R00235, EC 6.2.1.1). Catalysed by acetyl-CoA synthetase: acs (GF111_11405).
- Acetaldehyde <=> Acetate. Acetaldehyde + NADP+ + H2O <=> Acetate + NADPH + H+ (R00711, EC 1.2.1.-). Catalysed by aldehyde dehydrogenase: GF111_00355.
- Ethanol <=> Acetaldehyde. Ethanol + NADP+ <=> Acetaldehyde + NADPH + H+ (R00746, EC 1.1.1.2). Catalysed by alcohol dehydrogenase (NADP+): GF111_15275.
- Ethanol <=> Acetaldehyde. Ethanol + NAD+ <=> Acetaldehyde + NADH + H+ (R00754, EC 1.1.1.1). Catalysed by S-(hydroxymethyl)glutathione dehydrogenase / alcohol dehydrogenase: GF111_04800; acetaldehyde dehydrogenase / alcohol dehydrogenase: adhE (GF111_24715); alcohol dehydrogenase, propanol-preferring: adhP (GF111_00360).
- D-Glucose 1-phosphate => alpha-D-Glucose. D-Glucose 1-phosphate + H2O <=> alpha-D-Glucose + Orthophosphate (R00947, EC 3.1.3.10). Catalysed by glucose-1-phosphatase: agp (GF111_21825); glucose-1-phosphatase: yihX (GF111_13175).
- D-Glucose 1-phosphate <=> alpha-D-Glucose 6-phosphate (R00959, EC 5.4.2.2). Catalysed by phosphoglucomutase: pgm (GF111_06500).
- D-Glucose => alpha-D-Glucose 6-phosphate. Protein N(pi)-phospho-L-histidine + D-Glucose <=> Protein histidine + alpha-D-Glucose 6-phosphate (R02738, EC 2.7.1.199). Catalysed by sugar PTS system EIIA component: crr (GF111_19810); glucose PTS system EIICB or EIICBA component: ptsG (GF111_02905); maltose/glucose PTS system EIICB component: malX (GF111_00990), GF111_04050.
- Salicin => Salicin 6-phosphate. Protein N(pi)-phospho-L-histidine + Salicin <=> Protein histidine + Salicin 6-phosphate (R04394, EC 2.7.1.-). Catalysed by sugar PTS system EIIA component: crr.
- Salicin 6-phosphate => beta-D-Glucose 6-phosphate. Salicin 6-phosphate + H2O <=> Salicyl alcohol + beta-D-Glucose 6-phosphate (R05134, EC 3.2.1.86). Catalysed by 6-phospho-beta-glucosidase: GF111_14545; 6-phospho-beta-glucosidase: GF111_08880, ascB (GF111_12360), GF111_26095.
- Arbutin => Arbutin 6-phosphate. Protein N(pi)-phospho-L-histidine + Arbutin <=> Protein histidine + Arbutin 6-phosphate (R05132, EC 2.7.1.-). Catalysed by sugar PTS system EIIA component: crr.
- Arbutin 6-phosphate => beta-D-Glucose 6-phosphate. Arbutin 6-phosphate + H2O <=> Hydroquinone + beta-D-Glucose 6-phosphate (R05133, EC 3.2.1.86). Catalysed by 6-phospho-beta-glucosidase: GF111_14545; 6-phospho-beta-glucosidase: GF111_08880, ascB, GF111_26095.
- Ethanol => Acetaldehyde. Ethanol + Ubiquinone <=> Acetaldehyde + Ubiquinol (R09479, EC 1.1.5.5). Catalysed by alcohol dehydrogenase (quinone), cytochrome c subunit: GF111_01610.

The pathway described above: Glycolysis / Gluconeogenesis - Serratia sp. HRI
KEGG pathway serh00010
Class: Metabolism > Carbohydrate metabolism

Glycolysis is the process of converting glucose into pyruvate and generating small amounts of ATP (energy) and NADH (reducing power). It is a central pathway that produces important precursor metabolites: six-carbon compounds of glucose-6P and fructose-6P and three-carbon compounds of glycerone-P, glyceraldehyde-3P, glycerate-3P, phosphoenolpyruvate, and pyruvate. Acetyl-CoA, another important precursor metabolite, is produced by oxidative decarboxylation of pyruvate. When the enzyme genes of this pathway are examined in completely sequenced genomes, the reaction steps of three-carbon compounds from glycerone-P to pyruvate form a conserved core module, which is found in almost all organisms and which sometimes contains operon structures in bacterial genomes. Gluconeogenesis is a synthesis pathway of glucose from noncarbohydrate precursors. It is essentially a reversal of glycolysis with minor variations of alternative paths.

Modules complete in this genome:
- Glycolysis, core module involving three-carbon compounds (M00002)
- Gluconeogenesis, oxaloacetate => fructose-6P (M00003)
- Glycolysis (Embden-Meyerhof pathway), glucose => pyruvate (M00001)
- Pyruvate oxidation, pyruvate => acetyl-CoA (M00307)
